A KEGG organism pathway
Organism: Streptococcus pneumoniae 670-6B (serotype 6B) (Prokaryotes > Bacteria > Bacilli > Streptococcus)
The steps and any description are KEGG's general ones. This genome's genes are matched to them by orthology.

Reactions:
* L-Glutamate <=> Ammonia + 2-Oxoglutarate. L-Glutamate + NADP+ + H2O <=> 2-Oxoglutarate + Ammonia + NADPH + H+ (R00248, EC 1.4.1.4). Catalysed by glutamate dehydrogenase (NADP+): SP670_0973.
* L-Glutamate => L-Glutamine. ATP + L-Glutamate + Ammonia <=> ADP + Orthophosphate + L-Glutamine (R00253, EC 6.3.1.2). Catalysed by glutamine synthetase: glnA (SP670_0577).
* L-Glutamine => Ammonia + L-Glutamate. L-Glutamine + H2O <=> L-Glutamate + Ammonia (R00256, EC 6.3.5.5). Catalysed by carbamoyl-phosphate synthase large subunit: carB (SP670_1000); carbamoyl-phosphate synthase small subunit: carA (SP670_0999).
* L-Glutamine => Carbamoyl phosphate. 2 ATP + L-Glutamine + HCO3- + H2O <=> 2 ADP + Orthophosphate + L-Glutamate + Carbamoyl phosphate (R00575, EC 6.3.5.5). Catalysed by carbamoyl-phosphate synthase large subunit: carB; carbamoyl-phosphate synthase small subunit: carA.
* L-Glutamine => D-Glucosamine 6-phosphate. L-Glutamine + D-Fructose 6-phosphate <=> L-Glutamate + D-Glucosamine 6-phosphate (R00768, EC 2.6.1.16). Catalysed by glutamine---fructose-6-phosphate transaminase (isomerizing): glmS (SP670_0339).
* L-Glutamine => 5-Phosphoribosylamine. 5-Phosphoribosylamine + Diphosphate + L-Glutamate <=> L-Glutamine + 5-Phospho-alpha-D-ribose 1-diphosphate + H2O (R01072, EC 2.4.2.14). Catalysed by amidophosphoribosyltransferase: purF (SP670_0124).
* L-Alanine <=> Pyruvate. L-Alanine + 2-Oxoglutarate <=> Pyruvate + L-Glutamate (R00258, EC 2.6.1.2). Catalysed by alanine-synthesizing transaminase: SP670_2072.
* L-Aspartate => L-Asparagine. ATP + L-Aspartate + Ammonia <=> AMP + Diphosphate + L-Asparagine (R00483, EC 6.3.1.1). Catalysed by aspartate--ammonia ligase: asnA (SP670_2049).
* L-Asparagine => L-Aspartate. L-Asparagine + H2O <=> L-Aspartate + Ammonia (R00485, EC 3.5.1.1). Catalysed by L-asparaginase: SP670_2076.
* L-Asparagine => 2-Oxosuccinamate. L-Asparagine + 2-Oxo acid <=> 2-Oxosuccinamate + L-Amino acid (R01346, EC 2.6.1.14). Catalysed by asparagine---oxo-acid transaminase: SP670_1628.
* L-Aspartate => N6-(1,2-Dicarboxyethyl)-AMP. GTP + IMP + L-Aspartate <=> GDP + Orthophosphate + N6-(1,2-Dicarboxyethyl)-AMP (R01135, EC 6.3.4.4). Catalysed by adenylosuccinate synthase: purA (SP670_0044).
* N6-(1,2-Dicarboxyethyl)-AMP => Fumarate. N6-(1,2-Dicarboxyethyl)-AMP <=> Fumarate + AMP (R01083, EC 4.3.2.2). Catalysed by adenylosuccinate lyase: purB (SP670_0134).
* L-Aspartate => N-Carbamoyl-L-aspartate. Carbamoyl phosphate + L-Aspartate <=> Orthophosphate + N-Carbamoyl-L-aspartate (R01397, EC 2.1.3.2). Catalysed by aspartate carbamoyltransferase catalytic subunit: pyrB (SP670_0998).

Compounds on the reference map, across all species:
Ammonia; Pyruvate; L-Glutamate; 2-Oxoglutarate; Oxaloacetate; L-Alanine; Succinate; L-Aspartate; L-Glutamine; Fumarate; L-Asparagine; Citrate; Carbamoyl phosphate; Succinate semialdehyde; 4-Aminobutanoate; D-Glucosamine 6-phosphate; D-Aspartate; N-Carbamoyl-L-aspartate; 2-Oxoglutaramate; N-Acetyl-L-aspartate; 2-Oxosuccinamate; 5-Phosphoribosylamine; N-(L-Arginino)succinate; N6-(1,2-Dicarboxyethyl)-AMP; (S)-1-Pyrroline-5-carboxylate; N-Acetylaspartylglutamate; beta-Citryl-L-glutamate; N-Acetylaspartylglutamylglutamate

The pathway described above: Alanine, aspartate and glutamate metabolism - Streptococcus pneumoniae 670-6B (serotype 6B)
KEGG pathway snb00250
Class: Metabolism > Amino acid metabolism

Related pathways:
* Glycolysis / Gluconeogenesis; Citrate cycle (TCA cycle); Arginine biosynthesis; Purine metabolism; Pyrimidine metabolism; Glycine, serine and threonine metabolism; Monobactam biosynthesis; Lysine biosynthesis; Arginine and proline metabolism; Cyanoamino acid metabolism; D-Amino acid metabolism; Glutathione metabolism; Amino sugar and nucleotide sugar metabolism; Pyruvate metabolism; Glyoxylate and dicarboxylate metabolism; Butanoate metabolism; C5-Branched dibasic acid metabolism; Nicotinate and nicotinamide metabolism; Pantothenate and CoA biosynthesis; Porphyrin metabolism; Nitrogen metabolism
